Path2Models BMID000000141914: Tropane, piperidine and pyridine alkaloid biosynthesis
Organism: Brucella melitensis biotype 2 (strain ATCC 23457)
6 reactions and 7 genes.
The model assigns no subsystems; reactions are grouped by the KEGG pathway of their KEGG reaction, so a group may be only a fragment of its pathway. Arrows are two-way because the pipeline did not curate directions.

reaction | equation | compartment | EC | gene rule | PMID
MNXR32168_i: L-Phenylalanine:2-oxoglutarate aminotransferase | 2-oxoglutarate + L-phenylalanine <=> keto-phenylpyruvate + L-glutamate | intracellular | 2.6.1.1, 2.6.1.24, 2.6.1.42, 2.6.1.5, 2.6.1.57, 2.6.1.58, 2.6.1.60, 2.6.1.7, 2.6.1.9 | BMEA_A0673 or BMEA_A2044 or BMEA_A1547 or MetaCyc_GJOX_1505_MONOMER | -
MNXR8072_i: L-phenylalanine:pyruvate aminotransferase | pyruvate + L-phenylalanine <=> keto-phenylpyruvate + L-alanine zwitterion | intracellular | 2.6.1.58 | BMEA_A0673 or BMEA_A1547 or BMEA_A2044 | -
MNXR7284_i: L-Lysine:NAD+ 6-oxidoreductase (deaminating) | H2O + L-lysinium(1+) + NAD(+) <=> H(+) + NADH(2-) + NH4(+) + allysine zwitterion | intracellular | 1.4.1.18 | MetaCyc_GJOX_2777_MONOMER | -
MNXR317_i: (S)-2-Amino-6-oxohexanoate hydro-lyase (spontaneous) | H(+) + H2O + L-1-piperideine-6-carboxylate <=> allysine zwitterion | intracellular | 1.4.1.18 | - | -
MNXR7102_i: pseudotropine:NADP+ 3-oxidoreductase | H(+) + tropiniumone + NADPH <=> pseudotropinium + NADP(+) | intracellular | 1.1.1.206, 1.1.1.236 | MetaCyc_GJOX_27_MONOMER | -
MNXR3346_i: L-lysine carboxy-lyase (cadaverine-forming) | H(+) + L-lysinium(1+) <=> CO(2) + cadaverine | intracellular | 4.1.1.18 | MetaCyc_GJOX_2286_MONOMER | -